AGORA 1.03 Pseudobutyrivibrio ruminis AD2017: Lysine metabolism
Organism: Pseudobutyrivibrio ruminis AD2017
8 reactions and 9 genes.

reaction | equation | compartment | EC | gene rule | PMID
26DAPLLAT: L,L-diaminopimelate aminotransferase | LL-2,6-Diaminoheptanedioate + 2-Oxoglutarate <-> L-glutamate(1-) + H2O + H+ + 2,3,4,5-Tetrahydrodipicolinate | cytosol | - | g.208698.CDS.742 | -
ACCOALYS2: Lysine biosynthesis AAA pathway 2/AcetylCoA to Lysine | N2-Acetyl-L-aminoadipyl-delta-phosphate + NADPH -> N2-Acetyl-L-aminoadipate semialdehyde + NADP+ + phosphate | cytosol | - | g.208698.CDS.914 | -
DAPE: diaminopimelate epimerase | LL-2,6-Diaminoheptanedioate <-> meso-2,6-Diaminoheptanedioate | cytosol | 5.1.1.7 | g.208698.CDS.1914 | -
DAPDC: diaminopimelate decarboxylase | meso-2,6-Diaminoheptanedioate + H+ -> CO2 + L-lysinium(1+) | cytosol | 4.1.1.20 | g.208698.CDS.775 | -
LYSDC: lysine decarboxylase | H+ + L-lysinium(1+) -> 1,5-Diaminopentane + CO2 | cytosol | 4.1.1.18 | g.208698.CDS.2470 or g.208698.CDS.2159 | -
DHDPS: dihydrodipicolinate synthase | L-Aspartate 4-semialdehyde + pyruvate -> 2,3-Dihydrodipicolinate + 2 H2O + H+ | cytosol | - | g.208698.CDS.1262 or g.208698.CDS.1617 | -
DHDPRy: dihydrodipicolinate reductase (NADPH) | 2,3-Dihydrodipicolinate + H+ + NADPH -> NADP+ + 2,3,4,5-Tetrahydrodipicolinate | cytosol | 1.3.1.26 | g.208698.CDS.986 | -
L2A6ODs: L-2-Amino-6-oxopimelate conversion to 2,3,4,5-Tetrahydrodipicolinate (spontaneous) | L-2-Amino-6-oxopimelate -> H2O + H+ + 2,3,4,5-Tetrahydrodipicolinate | cytosol | - | unknown gene | -